KBase model GCF_000012245.1: Fructose and mannose metabolism
Organism: Pseudomonas syringae pv. syringae B728a
8 reactions and 12 genes.
The model file names no subsystems; reactions are grouped by the subsystem or pathway that their identifiers have in BiGG, VMH, KEGG or MetaCyc, so a group may be only a fragment of its pathway.

1. ATP:D-fructose-1-phosphate 6-phosphotransferase (rxn01492_c0), EC 2.7.1.56
   ATP + D-fructose-1-phosphate <=> ADP + H+ + D-fructose-1,6-bisphosphate  (cytosol)
   Genes: Psyr_0822
   KEGG R02071

2. D-Fructose 1-phosphate D-glyceraldehyde-3-phosphate-lyase (rxn01870_c0), EC 4.1.2.13
   D-fructose-1-phosphate <=> Glycerone-phosphate + D-Glyceraldehyde  (cytosol)
   Genes: Psyr_4787
   KEGG R02568

3. D-Glucitol:NAD+ 2-oxidoreductase (rxn00634_c0), EC 1.1.1.124, 1.1.1.138, 1.1.1.14
   NAD + Sorbitol <=> NADH + H+ + D-Fructose  (cytosol)
   Genes: Psyr_4813
   KEGG R00875

4. D-Mannitol:NAD+ 2-oxidoreductase (rxn00629_c0), EC 1.1.1.11, 1.1.1.124, 1.1.1.138
   NAD + D-Mannitol <=> NADH + H+ + D-Fructose  (cytosol)
   Genes: Psyr_2436 and Psyr_2435
   KEGG R00868

5. D-Mannose 6-phosphate 1,6-phosphomutase (rxn01329_c0), EC 5.4.2.8
   D-mannose-6-phosphate <=> D-Mannose1-phosphate  (cytosol)
   Genes: Psyr_0219
   KEGG R01818

6. GDP:D-mannose-1-phosphate guanylyltransferase (rxn00640_c0), EC 2.7.7.22
   GDP + D-Mannose1-phosphate <=> Phosphate + GDP-mannose  (cytosol)
   Genes: Psyr_0937 and Psyr_3302 and Psyr_1052
   KEGG R00883

7. GDP-mannose 4,6-hydro-lyase (GDP-4-dehydro-6-deoxy-D-mannose-forming) (rxn00642_c0), EC 4.2.1.47
   GDP-mannose => H2O + GDP-4-dehydro-D-rhamnose  (cytosol)
   Genes: Psyr_0916 and Psyr_0915
   KEGG R00888

8. GDP-D-mannose:NAD+ 6-oxidoreductase (rxn00638_c0), EC 1.1.1.132
   H2O + 2 NAD + GDP-mannose <=> 2 NADH + 3 H+ + GDP-D-mannuronate  (cytosol)
   Genes: Psyr_1063
   KEGG R00880